One subsystem of miBC2022_Adlercreutzia_agrestimuris_DSM109821-draft (thh32/MiMiC2), a genome-scale metabolic model of an organism or community that the file does not name: 10 reactions and 8 genes.

- L-Glutamate ⇌ D-Glutamate in the cytosol. glutamate racemase (EC 5.1.1.3), encoded by NODE_3_length_287758_cov_510.490171_280952_280146.
- ATP + D-Glutamate + UDP-N-acetylmuramoyl-L-alanine → H+ + ADP + Phosphate + UDP-N-acetylmuramoyl-L-alanyl-D-glutamate in the cytosol. UDP-N-acetylmuramoyl-L-alanine:D-glutamate ligase(ADP-forming) (EC 6.3.2.9), encoded by NODE_4_length_266613_cov_517.360375_224791_226215.
- ATP + meso-2,6-Diaminopimelate + UDP-N-acetylmuramoyl-L-alanyl-D-glutamate → H+ + ADP + Phosphate + UDP-N-acetylmuramoyl-L-alanyl-D-gamma-glutamyl-meso-2-6-diaminopimelate in the cytosol. UDP-N-acetylmuramoyl-L-alanyl-D-glutamate:(L)-meso-2,6-diaminoheptanedioate gamma-ligase (ADP-forming) (EC 6.3.2.13), encoded by NODE_4_length_266613_cov_517.360375_220751_222142.
- ATP + Ala-Ala + UDP-N-acetylmuramoyl-L-alanyl-D-gamma-glutamyl-meso-2-6-diaminopimelate → H+ + ADP + Phosphate + UDP-N-acetylmuramoyl-L-alanyl-D-glutamyl-6-carboxy-L-lysyl-D-alanyl- D-alanine in the cytosol. UDP-N-acetylmuramoyl-L-alanyl-D-glutamyl-meso-2,6-diaminoheptanedioate:D-alanyl-D-alanine ligase(ADP-forming) (EC 6.3.2.10), encoded by NODE_4_length_266613_cov_517.360375_222186_223682.
- Phosphoenolpyruvate + UDP-N-acetylglucosamine → Phosphate + UDP-N-acetylglucosamine enolpyruvate in the cytosol. Phosphoenolpyruvate:UDP-N-acetyl-D-glucosamine 1-carboxyvinyl-transferase (EC 2.5.1.7), encoded by NODE_2_length_567955_cov_523.335866_428240_429484.
- H+ + NADH + UDP-N-acetylglucosamine enolpyruvate → NAD + UDP-MurNAc in the cytosol. UDP-N-acetylmuramate:NADP+ oxidoreductase (EC 1.3.1.98, 1.1.1.158), encoded by NODE_3_length_287758_cov_510.490171_228280_227306.
- ATP + L-Alanine + UDP-MurNAc → H+ + ADP + Phosphate + UDP-N-acetylmuramoyl-L-alanine in the cytosol. UDP-N-acetylmuramate:L-alanine ligase (ADP-forming) (EC 6.3.2.8), encoded by NODE_4_length_266613_cov_517.360375_228805_230172.
- H+ + NADPH + UDP-N-acetylglucosamine enolpyruvate → NADP + UDP-MurNAc in the cytosol. UDP-N-acetylmuramate:NADP+ oxidoreductase (EC 1.3.1.98, 1.1.1.158), encoded by NODE_3_length_287758_cov_510.490171_228280_227306.
- ATP + 2 D-Alanine → H+ + ADP + Phosphate + Ala-Ala in the cytosol. D-AlanineD-Alanine ligase (ADP-forming) (EC 6.3.2.4), encoded by NODE_1_length_816679_cov_539.332728_523792_524697.
- ATP + Ala-Ala + UDP-N-acetylmuramoyl-L-alanyl-D-glutamyl-L-lysine → H+ + ADP + Phosphate + UDP-N-acetylmuramoyl-L-alanyl-D-glutamyl-L-lysyl-D-alanyl-D-alanine in the cytosol. UDP-N-acetylmuramoyl-L-alanyl-D-glutamyl-L-lysine:alanyl-D-alanine ligase (ADP-forming) (EC 6.3.2.10), encoded by NODE_4_length_266613_cov_517.360375_222186_223682.

Genes: NODE_3_length_287758_cov_510.490171_280952_280146, NODE_2_length_567955_cov_523.335866_428240_429484, NODE_1_length_816679_cov_539.332728_523792_524697, NODE_4_length_266613_cov_517.360375_224791_226215, NODE_4_length_266613_cov_517.360375_220751_222142, NODE_3_length_287758_cov_510.490171_228280_227306, NODE_4_length_266613_cov_517.360375_228805_230172, NODE_4_length_266613_cov_517.360375_222186_223682

Subsystem: UDP-N-acetylmuramoyl-pentapeptide biosynthesis I (meso-diaminopimelate containing)